Reactions with no subsystem in an organism or community that the file does not name
Subsystem of M_barkeri_iAF692 (ankueken/network_reduction_by_balanced_complexes), a genome-scale metabolic model of an organism or community that the file does not name. It holds 40 reactions.

- 2 Acetyl-CoA -> Acetoacetyl-CoA + Coenzyme A in the cytosol. ACACT1, no gene assigned.
- Acetoacetyl-CoA + Acetyl-CoA + H2O -> Coenzyme A + H+ + Hydroxymethylglutaryl CoA C27H39N7O20P3S in the cytosol. HMGCOASi, no gene assigned.
- 2 H+ + Hydroxymethylglutaryl CoA C27H39N7O20P3S + 2 Nicotinamide adenine dinucleotide phosphate - reduced -> Coenzyme A + mev_R + 2 Nicotinamide adenine dinucleotide phosphate in the cytosol. HMGCOARi, no gene assigned.
- N6-(1,2-Dicarboxyethyl)-AMP -> AMP C10H12N5O7P + Fumarate in the cytosol. ADSL1, no gene assigned.
- (S)-2-[5-Amino-1-(5-phospho-D-ribosyl)imidazole-4-carboxamido]succinate -> 5-Amino-1-(5-Phospho-D-ribosyl)imidazole-4-carboxamide + Fumarate in the cytosol. ADSL2, no gene assigned.
- ADP C10H12N5O10P2 + D-Glucose -> AMP C10H12N5O7P + D-Glucose 6-phosphate + H+ in the cytosol. GK__adp_, no gene assigned.
- 2-Oxoglutarate + H+ + Nicotinamide adenine dinucleotide phosphate - reduced + Ammonium -> L-Glutamate + H2O + Nicotinamide adenine dinucleotide phosphate in the cytosol. GLUDyi, no gene assigned.
- ATP C10H12N5O13P3 + L-Glutamate + 5,6,7,8-tetrahydromethanopterin -> ADP C10H12N5O10P2 + Tetrahydrosarcinapterin + H+ + Phosphate in the cytosol. H4MPTGL_atp_, no gene assigned.
- formmfr_b + Tetrahydrosarcinapterin + H+ -> Formyltetrahydrosarcinapterin + mfr_b in the cytosol. FMFTSPFT_b__f, no gene assigned.
- Formyltetrahydrosarcinapterin + mfr_b -> formmfr_b + Tetrahydrosarcinapterin + H+ in the cytosol. FMFTSPFT_b__b, no gene assigned.
- 2 Ferredoxin (oxidized) 2[4Fe-4S] + formmfr_b + H2O -> CO2 + 2 Ferredoxin (reduced) 2[4Fe-4S] + H+ + mfr_b in the cytosol. FMFD_b__b, no gene assigned.
- CO2 + 2 Ferredoxin (reduced) 2[4Fe-4S] + H+ + mfr_b -> 2 Ferredoxin (oxidized) 2[4Fe-4S] + formmfr_b + H2O in the cytosol. FMFD_b__f, no gene assigned.
- Carbon monoxide + 2 Ferredoxin (oxidized) 2[4Fe-4S] + H2O -> CO2 + 2 Ferredoxin (reduced) 2[4Fe-4S] + 2 H+ in the cytosol. CODH2, no gene assigned.
- 32 ATP C10H12N5O13P3 + 8 Ferredoxin (reduced) 2[4Fe-4S] + 32 H2O + Nitrogen -> 32 ADP C10H12N5O10P2 + 8 Ferredoxin (oxidized) 2[4Fe-4S] + Hydrogen + 6 H+ + 2 Ammonium + 32 Phosphate in the cytosol. NIT n1p4, no gene assigned.
- 0.002698 2-O-(3'-hydroxy)phytanyl-3-O-phytanyl-sn-glycero-l-phosphoethanolamine + 0.01012 2-O-(3'-hydroxy)phytanyl-3-O-phytanyl-sn-glycerol-1-phospho-3'-sn-glycerol + 0.01349 2-O-(3'-hydroxyl)phytanyl-3-O-phytanyl-sn-glycero-1-phospho-myo-inositol + 0.01147 2-O-(3'-hydroxy)phytanyl-3-O-phytanyl-sn-glycero-l-phosphoserine + 5e-05 Acetyl-CoA + 0.00474 Adenosylcobalamin-HBI + 0.5621 L-Alanine + 0.001 AMP C10H12N5O7P + 0.3237 L-Arginine + 0.2638 L-Asparagine + 0.2638 L-Aspartate + 30.1846 ATP C10H12N5O13P3 + 6e-06 Coenzyme A + 0.0005 Coenzyme b + 0.02056 Coenzyme m + 0.1379 CTP C9H12N3O14P3 + 0.1002 L-Cysteine + 0.03312 DATP C10H12N5O12P3 + 0.02153 DCTP C9H12N3O13P3 + 0.02153 DGTP C10H12N5O13P3 + 0.000674 2,3-O-phytanyl-sn-glycero-1-phosphoethanolamine + 0.000674 2,3-di-O-phytanyl-sn-glycerol-1-phospho-3'-sn-glycerol + 0.002698 2,3-O-phytanyl-sn-glycero-1-phospho-myo-inositol + 0.001349 2,3-O-phytanyl-sn-glycero-1-phosphoserine + 0.03312 DTTP C10H13N2O14P3 + 5e-06 Coenzyme F390 (adenosine) + 5e-06 Coenzyme F390 (guanosine) + 4.3e-05 Coenzyme ferredoxin 420-2 (oxidized) + 2.6e-05 Coenzyme ferredoxin 420-3 + 0.000374 Coenzyme ferredoxin 420-4 + 0.000299 Coenzyme ferredoxin 420-5 + 1.1e-05 Coenzyme ferredoxin 420-6 + 1e-06 Coenzyme ferredoxin 420-7 + 0.002 Coenzyme F430 + 0.01619 Glucosaminyl archaetidyl-myo-inositol + 0.288 L-Glutamine + 0.288 L-Glutamate + 0.6704 Glycine + 0.01543 Glycogen C6H10O5 + 0.2222 GTP C10H12N5O14P3 + 30 H2O + 0.02362 Tetrahydrosarcinapterin + 0.1037 L-Histidine + 0.0047 Sym-Homospermidine + 0.3179 L-Isoleucine + 0.493 L-Leucine + 0.3755 L-Lysine + 0.1682 L-Methionine + 0.00215 Nicotinamide adenine dinucleotide + 5e-05 Nicotinamide adenine dinucleotide - reduced + 0.00013 Nicotinamide adenine dinucleotide phosphate + 0.0004 Nicotinamide adenine dinucleotide phosphate - reduced + 0.2027 L-Phenylalanine + 0.2419 L-Proline + 0.0262 Putrescine + 0.2361 L-Serine + 3e-06 Succinyl-CoA + 6.1e-05 5,6,7,8-Tetrahydrofolate + 0.2776 L-Threonine + 0.0622 L-Tryptophan + 0.1509 L-Tyrosine + 0.1489 UTP C9H11N2O15P3 + 0.4631 L-Valine -> 29.998 ADP C10H12N5O10P2 + 29.9976 H+ + 30 Phosphate + 0.799 Diphosphate in the cytosol. Mb_biomass_30, no gene assigned.
- L-Glutamate + GTP C10H12N5O14P3 + 5,6,7,8-tetrahydromethanopterin -> GDP C10H12N5O11P2 + Tetrahydrosarcinapterin + H+ + Phosphate in the cytosol. H4MPTGL_gtp_, no gene assigned.
- 2-Oxoglutarate + Coenzyme ferredoxin 420-2 (reduced) + L-Glutamine -> Coenzyme ferredoxin 420-2 (oxidized) + 2 L-Glutamate in the cytosol. GLUS_F420_, no gene assigned.
- ADP C10H12N5O10P2 + D-Fructose 6-phosphate -> AMP C10H12N5O7P + D-Fructose 1,6-bisphosphate + H+ in the cytosol. PFK__adp_, no gene assigned.
- ATP C10H12N5O13P3 + L-Threonine -> ADP C10H12N5O10P2 + H+ + L-Threonine O-3-phosphate in the cytosol. THRPS, no gene assigned.
- 3,7-dideoxy-D-threo-hepto-2,6-diulosonate -> 3-Dehydroshikimate + H2O in the cytosol. DHQS2+DHQD_f, no gene assigned.
- H2O + 1-(5-Phosphoribosyl)-AMP -> 5-[(5-phospho-1-deoxyribulos-1-ylamino)methylideneamino]-1-(5-phosphoribosyl)imidazole-4-carboxamide in the cytosol. PRAMPC+PRMICIi, no gene assigned. Closed in the default model.
- ATP C10H12N5O13P3 + Coenzyme A + Propionate (n-C3:0) -> ADP C10H12N5O10P2 + Phosphate + Propanoyl-CoA in the cytosol. ACCOAL2r_f, no gene assigned.
- ADP C10H12N5O10P2 + Phosphate + Propanoyl-CoA -> ATP C10H12N5O13P3 + Coenzyme A + Propionate (n-C3:0) in the cytosol. ACCOAL2r_b, no gene assigned.
- O-Acetyl-L-serine + Hydrogen sulfide -> Acetate + L-Cysteine + H+ in the cytosol. CYSSr_f, no gene assigned.
- Acetate + L-Cysteine + H+ -> O-Acetyl-L-serine + Hydrogen sulfide in the cytosol. CYSSr_b, no gene assigned.
- ATP C10H12N5O13P3 + CO2 + 7,8-Diaminononanoate -> ADP C10H12N5O10P2 + Dethiobiotin + 3 H+ + Phosphate in the cytosol. DBTSr_f, no gene assigned.
- ADP C10H12N5O10P2 + Dethiobiotin + 3 H+ + Phosphate -> ATP C10H12N5O13P3 + CO2 + 7,8-Diaminononanoate in the cytosol. DBTSr_b, no gene assigned.
- L-Glutamate 5-semialdehyde -> 1-Pyrroline-5-carboxylate + H2O + H+ in the cytosol. G5SADr_f, no gene assigned.
- 1-Pyrroline-5-carboxylate + H2O + H+ -> L-Glutamate 5-semialdehyde in the cytosol. G5SADr_b, no gene assigned.
- Glyceraldehyde 3-phosphate + Nicotinamide adenine dinucleotide phosphate + Phosphate -> 3-Phospho-D-glyceroyl phosphate + H+ + Nicotinamide adenine dinucleotide phosphate - reduced in the cytosol. GAPD_nadp__f, no gene assigned.
- 3-Phospho-D-glyceroyl phosphate + H+ + Nicotinamide adenine dinucleotide phosphate - reduced -> Glyceraldehyde 3-phosphate + Nicotinamide adenine dinucleotide phosphate + Phosphate in the cytosol. GAPD_nadp__b, no gene assigned.
- H+ + Nicotinate + 5-Phospho-alpha-D-ribose 1-diphosphate -> Nicotinate D-ribonucleotide + Diphosphate in the cytosol. NAPRTr_f, no gene assigned.
- ATP C10H12N5O13P3 + H+ + Nicotinate D-ribonucleotide -> Deamino-NAD+ + Diphosphate in the cytosol. NNAT, no gene assigned.
- Nicotinate D-ribonucleotide + Diphosphate -> H+ + Nicotinate + 5-Phospho-alpha-D-ribose 1-diphosphate in the cytosol. NAPRTr_b, no gene assigned.
- H2O + 5-Phospho-alpha-D-ribose 1-diphosphate -> H+ + Phosphate + D-Ribose 1,5-bisphosphate in the cytosol. PRPPP (EC 3.6.1), no gene assigned.
- D-Ribose 1,5-bisphosphate -> D-Ribulose 1,5-bisphosphate in the cytosol. RBPI (EC 5.3.1.29), no gene assigned.
- L-Carnosine + H2O -> Beta-Alanine + L-Histidine in the cytosol. NBAHH_f, no gene assigned.
- Beta-Alanine + L-Histidine -> L-Carnosine + H2O in the cytosol. NBAHH_b, no gene assigned.
- ATP C10H12N5O13P3 + Thiamin monophosphate -> ADP C10H12N5O10P2 + Thiamine diphosphate in the cytosol. TMPKr_f, no gene assigned.
- ADP C10H12N5O10P2 + Thiamine diphosphate -> ATP C10H12N5O13P3 + Thiamin monophosphate in the cytosol. TMPKr_b, no gene assigned.